KBase model GCF_000283655.1: Vitamin B6 metabolism
Organism: Azospirillum lipoferum 4B
11 reactions and 8 genes.
The model file names no subsystems; reactions are grouped by the subsystem or pathway that their identifiers have in BiGG, VMH, KEGG or MetaCyc, so a group may be only a fragment of its pathway.

reaction | equation | compartment | EC | gene rule | PMID
rxn04070_c0: pyridoxine 5'-phosphate synthase | 1-deoxy-D-xylulose5-phosphate + 3-Amino-2-oxopropyl phosphate → 2 H2O + Phosphate + H+ + Pyridoxine phosphate | cytosol | 2.6.99.2 | AZOLI_RS06605 | -
rxn01396_c0: ATP:pyridoxine 5'-phosphotransferase | ATP + Pyridoxol ⇌ ADP + H+ + Pyridoxine phosphate | cytosol | 2.7.1.-, 2.7.1.35 | AZOLI_RS03045 | -
rxn00209_c0: Pyridoxine 5-phosphate:oxygen oxidoreductase (deaminating) | O2 + Pyridoxine phosphate → Pyridoxal phosphate + H2O2 | cytosol | 1.4.3.5 | AZOLI_RS03630 | -
rxn00124_c0: ATP:pyridoxal 5'-phosphotransferase | ATP + Pyridoxal ⇌ ADP + Pyridoxal phosphate + H+ | cytosol | 2.7.1.35 | AZOLI_RS03045 | -
rxn01331_c0: D-erythrose 4-phosphate:NAD+ oxidoreductase | H2O + NAD + D-Erythrose4-phosphate → NADH + 2 H+ + 4-Phosphoerythronate | cytosol | 1.2.1.72 | AZOLI_RS20280 and AZOLI_RS03505 | -
rxn03951_c0: NAD-dependent threonine 4-phosphate dehydrogenase | NAD + 4-(Phosphonooxy)-threonine ⇌ NADH + H+ + 2-Amino-3-oxo-4-phosphonooxybutyrate | cytosol | 1.1.1.262 | AZOLI_RS06625 | -
rxn03446_c0: O-Phospho-4-hydroxy-L-threonine phospho-lyase (adding water) | H2O + 4-(Phosphonooxy)-threonine → Phosphate + 4-Hydroxy-L-threonine | cytosol | 4.2.3.1 | AZOLI_RS03420 | -
rxn01807_c0: ATP:pyridoxal 5'-phosphotransferase | ATP + PM ⇌ ADP + H+ + Pyridoxamine phosphate | cytosol | 2.7.1.35 | AZOLI_RS03045 | -
rxn00208_c0: Pyridoxamine-5'-phosphate:oxygen oxidoreductase (deaminating) | H2O + O2 + Pyridoxamine phosphate → NH3 + Pyridoxal phosphate + H2O2 | cytosol | 1.4.3.5 | AZOLI_RS03630 | -
rxn03445_c0: O-Phospho-4-hydroxy-L-threonine:2-oxoglutarate aminotransferase | 2-Oxoglutarate + 4-(Phosphonooxy)-threonine ⇌ L-Glutamate + 2-Oxo-3-hydroxy-4-phosphobutanoate | cytosol | 2.6.1.52 | AZOLI_RS22505 | -
rxn05144_c0: Pyridoxal 5-phosphate synthase | L-Glutamine + Glyceraldehyde3-phosphate + D-Ribulose5-phosphate → 3 H2O + Phosphate + Pyridoxal phosphate + L-Glutamate + H+ | cytosol | - | - | -

Genes: AZOLI_RS06605, AZOLI_RS20280, AZOLI_RS03505, AZOLI_RS03630, AZOLI_RS06625, AZOLI_RS03045, AZOLI_RS03420, AZOLI_RS22505